FNEB6-bin-4_model_KBase_model (celawson87/reverseEcology): Butanoate metabolism
Organism: an organism or community that the file does not name
3 reactions and 7 genes.
The model file names no subsystems; reactions are grouped by the subsystem or pathway that their identifiers have in BiGG, VMH, KEGG or MetaCyc, so a group may be only a fragment of its pathway.

1. R Butane 2 3 diol NAD oxidoreductase (rxn02112_c0), EC 1.1.1.4
   NAD + BDOH <-> NADH + H+ + ACTN  (cytosol_0)
   Genes: FNEB6-bin-4.genome.CDS.3334 or FNEB6-bin-4.genome.CDS.4777

2. Acetoin racemase (rxn02115_c0), EC 5.1.2.4
   ACTN <-> (S)-Acetoin  (cytosol_0)
   Genes: FNEB6-bin-4.genome.CDS.3905

3. Acetoacetate:CoA ligase (AMP-forming) (rxn00988_c0), EC 6.2.1.16
   ATP + CoA + Acetoacetate -> PPi + AMP + H+ + Acetoacetyl-CoA  (cytosol_0)
   Genes: FNEB6-bin-4.genome.CDS.3003 or FNEB6-bin-4.genome.CDS.3659 or FNEB6-bin-4.genome.CDS.3645 or FNEB6-bin-4.genome.CDS.5124

Genes: FNEB6-bin-4.genome.CDS.3334, FNEB6-bin-4.genome.CDS.4777, FNEB6-bin-4.genome.CDS.3905, FNEB6-bin-4.genome.CDS.3003, FNEB6-bin-4.genome.CDS.3659, FNEB6-bin-4.genome.CDS.3645, FNEB6-bin-4.genome.CDS.5124